One subsystem of bsubtilis (hollowjellyfish0405/GEM-Analysis-gapseq-AlphaGEM-Zebrafish), a genome-scale metabolic model of an organism or community that the file does not name: 3 reactions and 2 genes.

1. Acetate:CoA ligase (AMP-forming), EC 6.2.1.1
   ATP + CoA + Acetate => PPi + H+ + AMP + Acetyl-CoA  (cytosol)
   Genes: sp_C0SPB0_C0SPB0 or sp_P39062_P39062
   KEGG R00235; MetaNetX MNXR95413

2. ATP:acetate adenylyltransferase, EC 6.2.1.1
   ATP + Acetate => PPi + Acetyl adenylate  (cytosol)
   Genes: sp_C0SPB0_C0SPB0 or sp_P39062_P39062
   KEGG R00316; MetaNetX MNXR105307

3. acetyl adenylate:CoA acetyltransferase, EC 6.2.1.1
   CoA + Acetyl adenylate => H+ + AMP + Acetyl-CoA  (cytosol)
   Genes: sp_C0SPB0_C0SPB0 or sp_P39062_P39062
   KEGG R00236; MetaNetX MNXR105304

Subsystem: adlupulone and adhumulone biosynthesis